Pentose Phosphate Cycle in Lactococcus cremoris subsp. cremoris MG1363
Subsystem of MG1363_20190628 (pcLactis), a genome-scale metabolic model of Lactococcus cremoris subsp. cremoris MG1363. It holds 7 reactions and 9 genes.

reaction | equation | compartment | EC | gene rule | PMID
RPI: ribose 5 phosphate isomerase | alpha D Ribose 5 phosphate <=> D Ribulose 5 phosphate | cytosol | 5.3.1.6 | rpiA or rpiB | -
RPE: ribulose 5 phosphate 3 epimerase | D Ribulose 5 phosphate <=> D Xylulose 5 phosphate | cytosol | 5.1.3.1 | rpe2 or rpe | -
TKT1: transketolase | alpha D Ribose 5 phosphate + D Xylulose 5 phosphate <=> Glyceraldehyde 3 phosphate + Sedoheptulose 7 phosphate | cytosol | 2.2.1.1 | tkt | -
TKT2: transketolase | D Erythrose 4 phosphate + D Xylulose 5 phosphate <=> D Fructose 6 phosphate + Glyceraldehyde 3 phosphate | cytosol | 2.2.1.1 | tkt | -
G6PDH2r: glucose 6 phosphate dehydrogenase | D Glucose 6 phosphate + NADP+ <=> Nicotinamide adenine dinucleotide phosphate reduced + H + 6 phospho D glucono 1 5 lactone | cytosol | 1.1.1.363, 1.1.1.49 | zwf | -
PGL: 6 phosphogluconolactonase | H2O + 6 phospho D glucono 1 5 lactone => H + 6 Phospho D gluconate | cytosol | 3.1.1.31 | llmg_2431 | -
GND: phosphogluconate dehydrogenase | NADP+ + 6 Phospho D gluconate => CO2 + Nicotinamide adenine dinucleotide phosphate reduced + D Ribulose 5 phosphate | cytosol | 1.1.1.351, 1.1.1.44 | gnd or gntZ | -

Genes: gnd, gntZ, rpiA, rpiB, tkt, rpe2, rpe, llmg_2431, zwf